One subsystem of iIT341 (opencobra/m_model_collection), a genome-scale metabolic model of Helicobacter pylori 26695: 10 reactions and 12 genes.
The model file names no subsystems; reactions are grouped by the subsystem or pathway that their identifiers have in BiGG, VMH, KEGG or MetaCyc, so a group may be only a fragment of its pathway.

1. u2gaat
   UDP-glucosamine + (R)-3-Hydroxyoctadecanoyl-[acyl-carrier protein] → acyl carrier protein + UDP-2-hydroxyoctadecanoyl-D-glucosamine  (cytosol)

2. UDP-N-acetylglucosamine acyltransferase
   R-3-hydroxypalmitoyl-[acyl-carrier protein] + UDP-N-acetyl-D-glucosamine ⇌ acyl carrier protein + UDP-3-O-(3-hydroxypalmetoyl)-N-acetylglucosamine  (cytosol)
   Genes: HP1375

3. UDP-3-O-acetylglucosamine deacetylase
   H2O + UDP-3-O-(3-hydroxypalmetoyl)-N-acetylglucosamine → Acetate + UDP-3-O(3-hydroxypalmetoyl)-D-glucosamine  (cytosol)
   Genes: HP1052

4. UDP-3-O-(3-hydroxypalmetoyl)glycosamine acyltransferase
   UDP-3-O(3-hydroxypalmetoyl)-D-glucosamine + (R)-3-Hydroxyoctadecanoyl-[acyl-carrier protein] → acyl carrier protein + H+ + UDP-2(3-hydroxyoctadecanoyl)-3(3-hydroxypalmetoyl)glucosamine  (cytosol)
   Genes: HP0196

5. UDP-sugar hydrolase
   H2O + UDP-2(3-hydroxyoctadecanoyl)-3(3-hydroxypalmetoyl)glucosamine → LipidX HP + 2 H+ + UMP  (cytosol)

6. lipidA_HP disaccaride synthase
   LipidX HP + U2ga HP → UDP + 2 H+ + LipidA HP  (cytosol)
   Genes: HP0867

7. moat_HP
   CMP-3-deoxy-D-manno-octulosonate + LipidA HP → KDO-lipid IV(A)_HP + H+ + CMP  (cytosol)
   Genes: HP0957

8. Formation of lipidA and sugar core for Hpylori LPS
   ADP-L-glycero-D-manno-heptose-7-phosphate + ADP-L-glycero-D-manno-heptose + ADP-D-glycero-D-manno-heptose + KDO-lipid IV(A)_HP + UDPgalactose + 2 UDPglucose → 3 UDP + 3 ADP + Core lps hp  (cytosol)
   Genes: HP0279

9. Formation for LPS from Core oligosaccharide-Lipid A and O-chain
   2 UDP-N-acetyl-D-glucosamine + 3 GDP-L-fucose + ADP-D-glycero-D-manno-heptose + Core lps hp + 2 UDPgalactose + UDPglucose → 5 UDP + Lipopolysacharide Hp specific + ADP + 3 GDP  (cytosol)
   Genes: ((HP1416 or HP0208 or HP0159) and HP0279) or (HP0826 and (HP0094 or HP0093))

10. u2gaat2
   Octadecanoyl-ACP (n-C18:0ACP) + UDP-2-hydroxyoctadecanoyl-D-glucosamine → acyl carrier protein + U2ga HP  (cytosol)

Genes: HP0867, HP1416, HP0208, HP0159, HP0279, HP0826, HP0094, HP0093, HP0957, HP0196, HP1375, HP1052

Subsystem: LPS Biosynthesis